# Cardiolipin Biosynthesis CL(10:0/20:0/22:0/i-22:0) (SMP0178996)

Organism: Homo sapiens
Category: Metabolite Pathway / Metabolic

## Description
Cardiolipin (CL) is an important component of the inner mitochondrial membrane where it constitutes about 20% of the total lipid composition. It is essential for the optimal function of numerous enzymes that are involved in mitochondrial energy metabolism (Wikipedia). Cardiolipin biosynthesis occurs mainly in the mitochondria, but there also exists an alternative synthesis route for CDP-diacylglycerol that takes place in the endoplasmic reticulum. This second route may supplement this pathway. All membrane-localized enzymes are coloured dark green in the image. First, dihydroxyacetone phosphate (or glycerone phosphate) from glycolysis is used by the cytosolic enzyme glycerol-3-phosphate dehydrogenase [NAD(+)] to synthesize sn-glycerol 3-phosphate. Second, the mitochondrial outer membrane enzyme glycerol-3-phosphate acyltransferase esterifies an acyl-group to the sn-1 position of sn-glycerol 3-phosphate to form 1-acyl-sn-glycerol 3-phosphate (lysophosphatidic acid or LPA). Third, the enzyme 1-acyl-sn-glycerol-3-phosphate acyltransferase converts LPA into phosphatidic acid (PA or 1,2-diacyl-sn-glycerol 3-phosphate) by esterifying an acyl-group to the sn-2 position of the glycerol backbone. PA is then transferred to the inner mitochondrial membrane to continue cardiolipin synthesis. Fourth, magnesium-dependent phosphatidate cytidylyltransferase catalyzes the conversion of PA into CDP-diacylglycerol. Fifth, CDP-diacylglycerol--glycerol-3-phosphate 3-phosphatidyltransferase synthesizes phosphatidylglycerophosphate (PGP). Sixth, phosphatidylglycerophosphatase and protein-tyrosine phosphatase dephosphorylates PGP to form phosphatidylglycerol (PG). Last, cardiolipin synthase catalyzes the synthesis of cardiolipin by transferring a phosphatidyl group from a second CDP-diacylglycerol to PG. It requires a divalent metal cation cofactor.

## References
PMID 16678169, PMID 21173190, PMID 22409430, PMID 18238778, PMID 16460752, PMID 24549054, PMID 7772607, PMID 14702039, PMID 17974005